Terpenoid backbone biosynthesis in an organism or community that the file does not name
Subsystem of Pseudomonas_E_sp__S36_bc31__testmultiplegenomes_RAST_fbamodel_SEED_model (TheMEMOLab/SalmonMicrobialGenomeAtlas_SMGA), a genome-scale metabolic model of an organism or community that the file does not name. It holds 10 reactions and 6 genes.
The model file names no subsystems; reactions are grouped by the subsystem or pathway that their identifiers have in BiGG, VMH, KEGG or MetaCyc, so a group may be only a fragment of its pathway.

1. 1-Deoxy-D-xylulose-5-phosphate isomeroreductase, EC 1.1.1.267
   NADP + 2-C-methyl-D-erythritol4-phosphate ⇌ NADPH + H+ + 1-deoxy-D-xylulose5-phosphate  (cytosol_0)
   Genes: Pseudomonas_E_sp._S36_bc31__testmultiplegenomes.RAST.CDS.2966

2. 1-hydroxy-2-methyl-2-(E)-butenyl 4-diphosphate reductase (dmpp), EC 1.17.1.2
   NADH + H+ + 1-Hydroxy-2-methyl-2-butenyl 4-diphosphate → H2O + NAD + DMAPP  (cytosol_0)
   Genes: Pseudomonas_E_sp._S36_bc31__testmultiplegenomes.RAST.CDS.5124

3. Dimethylallyl-diphosphate:isopentenyl-diphosphate, EC 2.5.1.1
   DMAPP + Isopentenyldiphosphate → H+ + Geranyldiphosphate + PPi  (cytosol_0)
   Genes: unknown gene

4. Geranyl-diphosphate:isopentenyl-diphosphate geranyltrans-transferase, EC 2.5.1.10
   Isopentenyldiphosphate + Geranyldiphosphate → PPi + H+ + Farnesyldiphosphate  (cytosol_0)
   Genes: Pseudomonas_E_sp._S36_bc31__testmultiplegenomes.RAST.CDS.4959

5. (2E,6E)-farnesyl-diphosphate:isopentenyl-diphosphate farnesyltranstransferase (adding 4 isopentenyl units), EC 2.5.1.30
   Farnesyldiphosphate + 4 Isopentenyldiphosphate → all-trans-Heptaprenyl diphosphate + 4 H+ + 4 PPi  (cytosol_0)
   Genes: unknown gene

6. CTP: 2-C-Methyl-D-erythritol 4-phosphate cytidylyltransferase, EC 2.7.7.60
   CTP + 2-C-methyl-D-erythritol4-phosphate → PPi + 4--cytidine5-diphospho-2-C-methyl-D-erythritol  (cytosol_0)
   Genes: Pseudomonas_E_sp._S36_bc31__testmultiplegenomes.RAST.CDS.2947

7. ATP 4 Cytidine 5 diphospho 2 C methyl D erythritol 2 phosphotransferase, EC 2.7.1.148
   ATP + 4--cytidine5-diphospho-2-C-methyl-D-erythritol → ADP + H+ + 2-phospho-4--cytidine5-diphospho-2-C-methyl-D-erythritol  (cytosol_0)
   Genes: Pseudomonas_E_sp._S36_bc31__testmultiplegenomes.RAST.CDS.5232

8. 2 Phospho 4 cytidine 5 diphospho 2 C methyl D erythritol CMP lyase cyclizing, EC 4.6.1.12
   2-phospho-4--cytidine5-diphospho-2-C-methyl-D-erythritol ⇌ CMP + 2-C-methyl-D-erythritol2-4-cyclodiphosphate  (cytosol_0)
   Genes: Pseudomonas_E_sp._S36_bc31__testmultiplegenomes.RAST.CDS.2943

9. isopentenyl-diphosphate:NAD(P)+ oxidoreductase, EC 1.17.1.2
   NADPH + H+ + 1-Hydroxy-2-methyl-2-butenyl 4-diphosphate → H2O + NADP + Isopentenyldiphosphate  (cytosol_0)
   Genes: Pseudomonas_E_sp._S36_bc31__testmultiplegenomes.RAST.CDS.5124

10. 2E 6E farnesyl diphosphate isopentenyl diphosphate cistransferase adding 8 isopentenyl units, EC 2.5.1.31
   7 Isopentenyldiphosphate + trans,trans,cis-Geranylgeranyl diphosphate → Bactoprenyl diphosphate + 7 PPi + 7 H+  (cytosol_0)
   Genes: unknown gene

Genes: Pseudomonas_E_sp._S36_bc31__testmultiplegenomes.RAST.CDS.2966, Pseudomonas_E_sp._S36_bc31__testmultiplegenomes.RAST.CDS.2943, Pseudomonas_E_sp._S36_bc31__testmultiplegenomes.RAST.CDS.5232, Pseudomonas_E_sp._S36_bc31__testmultiplegenomes.RAST.CDS.5124, Pseudomonas_E_sp._S36_bc31__testmultiplegenomes.RAST.CDS.2947, Pseudomonas_E_sp._S36_bc31__testmultiplegenomes.RAST.CDS.4959